One subsystem of 525326.3 (emmamglass/ProbioticsAndWomensHealth), a genome-scale metabolic model of Lactobacillus paragasseri JV-V03: 26 reactions and 45 genes.
The model file names no subsystems; reactions are grouped by the subsystem or pathway that their identifiers have in BiGG, VMH, KEGG or MetaCyc, so a group may be only a fragment of its pathway.
Gene identifiers with a prefix, such as ljo:LJ_0736, appear to be sequence matches in KEGG and can belong to other species.

reaction | equation | compartment | EC | gene rule | PMID
Salicin 6-phosphate glucohydrolase | Salicin-6P + H2O <-> Saligenin + beta-D-Glucose 6-phosphate | cytosol | 3.2.1.86 | ljo:LJ_0736 or lga:LGAS_0190 or lpw:LpgJCM5343_05000 or lpw:LpgJCM5343_16000 or lai:LAC30SC_03650 or lpw:LpgJCM5343_16860 or lpw:LpgJCM5343_01980 or lga:LGAS_0185 | -
Glucokinase | beta-D-Glucose + ATP <-> beta-D-Glucose 6-phosphate + ADP + H+ | cytosol | 2.7.1.1, 2.7.1.2 | bub:BW23_781 or upv:EJN92_03410 or myl:C3E77_01360 or ljo:LJ_0195 or bstg:WT74_04680 or lga:LGAS_0197 or vir:X953_16680 or rgu:A4W93_04245 | -
Arbutin 6-phosphate glucohydrolase | Arbutin-6P + H2O <-> Quinol + beta-D-Glucose 6-phosphate | cytosol | 3.2.1.86 | ljo:LJ_0736 or lga:LGAS_0190 or lpw:LpgJCM5343_05000 or lpw:LpgJCM5343_16000 or lai:LAC30SC_03650 or lpw:LpgJCM5343_16860 or lpw:LpgJCM5343_01980 or lga:LGAS_0185 | -
Glucose-6-Phosphate Isomerase | D-glucose-6-phosphate <-> beta-D-Glucose 6-phosphate | cytosol | 5.1.3.15, 5.3.1.9 | lpw:LpgJCM5343_12560 | -
Glucose-6-Phosphate Isomerase | beta-D-Glucose 6-phosphate <-> D-fructose-6-phosphate | cytosol | 5.3.1.9 | lpw:LpgJCM5343_12560 | -
(S)-Lactate:NAD+ oxidoreductase | L-Lactate + NAD <-> Pyruvate + NADH + H+ | cytosol | 1.1.1.27 | lpw:LpgJCM5343_15200 or lga:LGAS_0269 or lpw:LpgJCM5343_08030 | -
ATP:pyruvate 2-O-phosphotransferase | ADP + Phosphoenolpyruvate + H+ <-> ATP + Pyruvate | cytosol | 2.7.1.40 | lga:LGAS_0882 | -
pyruvate dehydrogenase E1 component alpha subunit | Pyruvate + TPP + H+ -> CO2 + 2-Hydroxyethyl-ThPP | cytosol | 1.2.4.1, 2.2.1.6, 4.1.1.1 | lpw:LpgJCM5343_10370 | -
ALCOHOL-DEHYDROG-RXN | Ethanol + NAD <-> NADH + H+ + Acetaldehyde | cytosol | 1.1.1.1, 1.1.1.71 | lpw:LpgJCM5343_15380 or ljo:LJ_1120 | -
Phosphoglucomutase | Glucose-1-phosphate <-> D-glucose-6-phosphate | cytosol | 5.4.2.2, 5.4.2.5 | lpw:LpgJCM5343_13170 or salx:SALLE_v1c03860 | -
ATP:oxaloacetate carboxy-lyase (transphosphorylating) | ATP + Oxaloacetate <-> Phosphoenolpyruvate + ADP + CO2 | cytosol | 4.1.1.49 | lga:LGAS_0152 | -
Gtp:Oxaloacetate Carboxy-Lyase (Adding Gtp;Phosphoenolpyruvate-Forming) | Oxaloacetate + GTP <-> CO2 + GDP + Phosphoenolpyruvate | cytosol | 4.1.1.32 | tbz:BK011_03200 | -
14-3-2-protein | 2-Phospho-D-glycerate <-> H2O + Phosphoenolpyruvate | cytosol | 4.2.1.11 | lga:LGAS_0838 or lhl:LBHH_0044 or lga:LGAS_1305 | -
Acetyl-Coa Synthetase | ATP + CoA + Acetate -> PPi + AMP + Acetyl-CoA + H+ | cytosol | 6.2.1.1 | sai:Saci_1774 | -
Itp:Oxaloacetate Carboxy-Lyase (Adding Itp; Phosphoenolpyruvate-Forming) | Oxaloacetate + ITP -> CO2 + Phosphoenolpyruvate + IDP | cytosol | 4.1.1.32 | tbz:BK011_03200 | -
3-PGK | 3-Phosphoglycerate + ATP <-> 1,3-Bisphospho-D-glycerate + ADP | cytosol | 2.7.2.3 | lga:LGAS_1307 | -
3-phosphoglyceraldehyde dehydrogenase | NAD + Phosphate + Glyceraldehyde3-phosphate <-> NADH + H+ + 1,3-Bisphospho-D-glycerate | cytosol | 1.2.1.12, 1.2.1.59 | ljo:LJ_0872 | -
Aldose 1-epimerase | D-Glucose <-> beta-D-Glucose | cytosol | 5.1.3.3 | lke:WANG_1812 or synp:Syn7502_02178 or lpw:LpgJCM5343_13180 | -
2-Phospho-D-glycerate 2,3-phosphomutase | 3-Phosphoglycerate <-> 2-Phospho-D-glycerate | cytosol | 5.4.2.1, 5.4.2.11, 5.4.2.12 | lpw:LpgJCM5343_03270 or lga:LGAS_0167 or bbgw:UT28_C0001G0599 | -
Alpha-D-Glucose-1-Phosphate Phosphohydrolase | H2O + Glucose-1-phosphate -> Phosphate + ALPHA-D-GLUCOSE | cytosol | 3.1.3.10 | cdy:F3K33_22620 | -
ATP:alpha-D-glucose 6-phosphotransferase | ALPHA-D-GLUCOSE + ATP <-> 6-O-phosphonato-alpha-D-glucopyranose + ADP + H+ | cytosol | 2.7.1.1, 2.7.1.2 | bub:BW23_781 or upv:EJN92_03410 or myl:C3E77_01360 or ljo:LJ_0195 or bstg:WT74_04680 or lga:LGAS_0197 or vir:X953_16680 or rgu:A4W93_04245 | -
RXN-6182 | 6-O-phosphonato-alpha-D-glucopyranose <-> 6-O-phosphonato-beta-D-fructofuranose | cytosol | 5.3.1.9 | lpw:LpgJCM5343_12560 | -
6-phosphofructokinase | ATP + 6-O-phosphonato-beta-D-fructofuranose <-> ADP + H+ + 1,6-di-O-phosphonato-beta-D-fructofuranose | cytosol | 2.7.1.11 | lpw:LpgJCM5343_10880 | -
1,6-Diphosphofructose aldolase | 1,6-di-O-phosphonato-beta-D-fructofuranose <-> Glycerone-phosphate + Glyceraldehyde3-phosphate | cytosol | 4.1.2.13 | lga:LGAS_0467 | -
Triosephosphate Isomerase | Glyceraldehyde3-phosphate <-> Glycerone-phosphate | cytosol | 5.3.1.1 | ljo:LJ_0874 | -
Protein-N(pai)-phosphohistidine:sugar N(pai)-phosphotransferase | Protein N-pros-phosphohistidine + ALPHA-D-GLUCOSE <-> Protein histidine + 6-O-phosphonato-alpha-D-glucopyranose | cytosol | 2.7.1.69 | lpw:LpgJCM5343_16210 | -

Genes: bub:BW23_781, upv:EJN92_03410, myl:C3E77_01360, ljo:LJ_0195, bstg:WT74_04680, lga:LGAS_0197, vir:X953_16680, rgu:A4W93_04245, ljo:LJ_0736, lga:LGAS_0190, lpw:LpgJCM5343_05000, lpw:LpgJCM5343_16000, lai:LAC30SC_03650, lpw:LpgJCM5343_16860, lpw:LpgJCM5343_01980, lga:LGAS_0185, lpw:LpgJCM5343_15200, lga:LGAS_0269, lpw:LpgJCM5343_08030, ljo:LJ_0874, lpw:LpgJCM5343_15380, ljo:LJ_1120, lpw:LpgJCM5343_13170, salx:SALLE_v1c03860, lga:LGAS_0467, lga:LGAS_0152, lga:LGAS_0882, lpw:LpgJCM5343_10880, sai:Saci_1774, tbz:BK011_03200, lga:LGAS_1307, lga:LGAS_0838, lhl:LBHH_0044, lga:LGAS_1305, lke:WANG_1812, synp:Syn7502_02178, lpw:LpgJCM5343_13180, lpw:LpgJCM5343_10370, lpw:LpgJCM5343_12560, ljo:LJ_0872, lpw:LpgJCM5343_16210, lpw:LpgJCM5343_03270, lga:LGAS_0167, bbgw:UT28_C0001G0599, cdy:F3K33_22620

Subsystem: Glycolysis / Gluconeogenesis